Arachidonic acid metabolism in Spirosoma linguale (strain ATCC 33905 / DSM 74 / LMG 10896)
Subsystem of Path2Models BMID000000141230, a genome-scale metabolic model of Spirosoma linguale (strain ATCC 33905 / DSM 74 / LMG 10896). It holds 4 reactions and 8 genes.
The model assigns no subsystems; reactions are grouped by the KEGG pathway of their KEGG reaction, so a group may be only a fragment of its pathway. Arrows are two-way because the pipeline did not curate directions.

reaction | equation | compartment | EC | gene rule | PMID
MNXR17089_i: Glutathione: 15-HPETE oxidoreductase | 15(S)-HPETE(1-) + 2 glutathione <=> glutathione disulfide(2-) + H2O + 15(S)-HETE(1-) | intracellular | 1.11.1.9 | Slin_0040 | -
MNXR60350_i: Glutathione: 5-HPETE oxidoreductase | 2 glutathione + 5(S)-HPTE <=> glutathione disulfide(2-) + H2O + 5-hydroxy-6E,8Z,11Z,14Z-icosatetraenoate | intracellular | 1.11.1.9 | Slin_0040 | -
MNXR59551_i: (5-Glutamyl)-peptide:amino-acid 5-glutamyltransferase | H(+) + an L-amino acid + leukotriene C4 <=> 5-L-glutamyl amino acid + leukotriene D4 | intracellular | 2.3.2.2 | Slin_2683 or Slin_3343 or Slin_4652 or MetaCyc_GHKB_2705_MONOMER or MetaCyc_GHKB_3368_MONOMER or MetaCyc_GHKB_4688_MONOMER | -
MNXR3343_i: R05055 | H2O + leukotriene D4 <=> leukotriene E4(1-) + glycine | intracellular | 2.3.2.-, 2.3.2.2, 3.4.13.19, 3.4.14.6 | MetaCyc_GHKB_6514_MONOMER | -

Genes: Slin_0040, Slin_2683, Slin_3343, Slin_4652, MetaCyc_GHKB_2705_MONOMER, MetaCyc_GHKB_3368_MONOMER, MetaCyc_GHKB_4688_MONOMER, MetaCyc_GHKB_6514_MONOMER